One subsystem of bsubtilis (hollowjellyfish0405/GEM-Analysis-gapseq-AlphaGEM-Zebrafish), a genome-scale metabolic model of an organism or community that the file does not name: 4 reactions and 3 genes.

- NADP + PGF2a <=> H+ + NADPH + Prostaglandin D2 in the cytosol. (5Z,13E)-(15S)-9alpha,11alpha,15-trihydroxyprosta-5,13-dienoate:NADP+ 11-oxidoreductase (EC 1.1.1.188), encoded by sp_O32210_O32210 or sp_O34678_O34678. KEGG R02684; MetaNetX MNXR107666.
- NADP + 11-epi-PGF2a <=> H+ + NADPH + Prostaglandin D2 in the cytosol. 11-epi-Prostaglandin F2alpha:NADP+ 11-oxidoreductase (EC 1.1.1.188), encoded by sp_O32210_O32210 or sp_O34678_O34678. KEGG R02799; MetaNetX MNXR107731.
- H+ + NADH + (5Z,13E)-11alpha-Hydroxy-9,15-dioxoprost-13-enoate => NAD + (5Z)-(15S)-11alpha-Hydroxy-9,15-dioxoprostanoate in the cytosol. (5Z)-(15S)-11alpha-hydroxy-9,15-dioxoprostanoate:NAD+ delta13-oxidoreductase (EC 1.3.1.48), encoded by sp_O34812_O34812. KEGG R04556; MetaNetX MNXR108964.
- H+ + NADPH + (5Z,13E)-11alpha-Hydroxy-9,15-dioxoprost-13-enoate => NADP + (5Z)-(15S)-11alpha-Hydroxy-9,15-dioxoprostanoate in the cytosol. (5Z)-(15S)-11alpha-hydroxy-9,15-dioxoprostanoate:NADP+ delta13-oxidoreductase (EC 1.3.1.48), encoded by sp_O34812_O34812. KEGG R04557; MetaNetX MNXR108965.

Genes: sp_O32210_O32210, sp_O34678_O34678, sp_O34812_O34812

Subsystem: C20 prostanoid biosynthesis